One subsystem of Path2Models BMID000000141688, a genome-scale metabolic model of Mus musculus: 5 reactions and 3 genes.
The model assigns no subsystems; reactions are grouped by the KEGG pathway of their KEGG reaction, so a group may be only a fragment of its pathway. Arrows are two-way because the pipeline did not curate directions.

reaction | equation | compartment | EC | gene rule | PMID
Biotinyl-5'-AMP:apo-[carboxylase] ligase (AMP-forming) | H(+) + AMP + Holo-[carboxylase] <-> biotinyl-5'-AMP + Apo-[carboxylase] | intracellular | 6.3.4.10, 6.3.4.11, 6.3.4.15, 6.3.4.9 | Hlcs | -
biotin:CoA ligase (AMP-forming) | H(+) + ATP + biotin <-> diphosphate(3-) + biotinyl-5'-AMP | intracellular | 6.2.1.11, 6.3.4.10, 6.3.4.11, 6.3.4.15, 6.3.4.9 | Hlcs | -
glutaryl-[acp]-methyl-ester:malonyl-[acyl-carrier protein] C-acyltransferase (decarboxylating) | CO(2) + holo-[acyl-carrier protein] + 3-Ketopimeloyl-[acp] methyl ester <-> carboxyacetyl-[acyl-carrier protein] + Glutaryl-[acp] methyl ester | intracellular | 2.3.1.179, 2.3.1.41 | Oxsm | -
malonyl-[acyl-carrier protein]-methyl-ester:malonyl-[acyl-carrier protein] C-acyltransferase | CO(2) + holo-[acyl-carrier protein] + 3-Ketoglutaryl-[acp] methyl ester <-> carboxyacetyl-[acyl-carrier protein] + Malonyl-[acp] methyl ester | intracellular | 2.3.1.179, 2.3.1.41 | Oxsm | -
N6-D-Biotinyl-L-lysine amidohydrolase | H2O + Biocytin <-> biotin + L-lysinium(1+) | intracellular | 3.5.1.12 | Btd | -

Subsystem: Biotin metabolism